Transport, Inner Membrane in Microvirga massiliensis JC119 (part 2 of 2)
Subsystem of EMBL GEMs Microvirga massiliensis JC119, a genome-scale metabolic model of Microvirga massiliensis JC119. It holds 149 reactions and 143 genes.
The model file names no subsystems; reactions are grouped by the subsystem or pathway that their identifiers have in BiGG, VMH, KEGG or MetaCyc, so a group may be only a fragment of its pathway.

reaction | equation | compartment | EC | gene rule | PMID
L-methionine transport via ABC system (periplasm) | ATP [cytosol] + H2O [cytosol] + L-Methionine [periplasm] -> ADP [cytosol] + H+ [cytosol] + L-Methionine [cytosol] + Phosphate [cytosol] | several | - | (WP_046864900.1 and WP_046864901.1) or (WP_046864899.1 and WP_046864900.1 and WP_046864901.1) or (WP_046863305.1 and WP_046863306.1 and WP_046863789.1 and WP_046863847.1) | -
Methanesulfonate transport via ABC system (periplasm) | ATP [cytosol] + H2O [cytosol] + Methanesulfonate [periplasm] -> ADP [cytosol] + H+ [cytosol] + Methanesulfonate [cytosol] + Phosphate [cytosol] | several | - | (WP_046863601.1 and WP_046866864.1 and WP_046868059.1) or (WP_046867433.1 and WP_046868060.1 and WP_046869665.1) or (WP_046868061.1 and WP_046868201.1 and WP_046868202.1) or (WP_046868061.1 and WP_046868201.1 and WP_052763986.1) or (WP_046869664.1 and WP_046869665.1 and WP_048710191.1) | -
Oxaloacetate transport via proton symport 2 H  periplasm | 2 H+ [periplasm] + Oxaloacetate [periplasm] -> 2 H+ [cytosol] + Oxaloacetate [cytosol] | several | - | WP_046863506.1 | -
Orotate transport via proton symport (2 H) (periplasm) | 2 H+ [periplasm] + Orotate [periplasm] -> 2 H+ [cytosol] + Orotate [cytosol] | several | - | WP_046863506.1 | -
Phosphatidate transport via ABC system (n-C12:0, periplasm) | ATP [cytosol] + H2O [cytosol] + 1,2-didodecanoyl-sn-glycerol 3-phosphate [cytosol] -> ADP [cytosol] + H+ [cytosol] + Phosphate [cytosol] + 1,2-didodecanoyl-sn-glycerol 3-phosphate [periplasm] | several | - | WP_046861718.1 | -
Phosphatidate transport via ABC system (n-C14:0, periplasm) | ATP [cytosol] + H2O [cytosol] + 1,2-ditetradecanoyl-sn-glycerol 3-phosphate [cytosol] -> ADP [cytosol] + H+ [cytosol] + Phosphate [cytosol] + 1,2-ditetradecanoyl-sn-glycerol 3-phosphate [periplasm] | several | - | WP_046861718.1 | -
Phosphatidate transport via ABC system (n-C14:1, periplasm) | ATP [cytosol] + H2O [cytosol] + 1,2-ditetradec-7-enoyl-sn-glycerol 3-phosphate [cytosol] -> ADP [cytosol] + H+ [cytosol] + Phosphate [cytosol] + 1,2-ditetradec-7-enoyl-sn-glycerol 3-phosphate [periplasm] | several | - | WP_046861718.1 | -
Phosphatidate transport via ABC system (n-C16:0, periplasm) | ATP [cytosol] + H2O [cytosol] + 1,2-dihexadecanoyl-sn-glycerol 3-phosphate [cytosol] -> ADP [cytosol] + H+ [cytosol] + Phosphate [cytosol] + 1,2-dihexadecanoyl-sn-glycerol 3-phosphate [periplasm] | several | - | WP_046861718.1 | -
Phosphatidate transport via ABC system (n-C16:1, periplasm) | ATP [cytosol] + H2O [cytosol] + 1,2-dihexadec-9-enoyl-sn-glycerol 3-phosphate [cytosol] -> ADP [cytosol] + H+ [cytosol] + Phosphate [cytosol] + 1,2-dihexadec-9-enoyl-sn-glycerol 3-phosphate [periplasm] | several | - | WP_046861718.1 | -
Phosphatidate transport via ABC system (n-C18:0, periplasm) | ATP [cytosol] + H2O [cytosol] + 1,2-dioctadecanoyl-sn-glycerol 3-phosphate [cytosol] -> ADP [cytosol] + H+ [cytosol] + Phosphate [cytosol] + 1,2-dioctadecanoyl-sn-glycerol 3-phosphate [periplasm] | several | - | WP_046861718.1 | -
Phosphatidate transport via ABC system (n-C18:1, periplasm) | ATP [cytosol] + H2O [cytosol] + 1,2-dioctadec-11-enoyl-sn-glycerol 3-phosphate [cytosol] -> ADP [cytosol] + H+ [cytosol] + Phosphate [cytosol] + 1,2-dioctadec-11-enoyl-sn-glycerol 3-phosphate [periplasm] | several | - | WP_046861718.1 | -
Phenylacetaldehyde reversible transport via proton symport (periplasm) | H+ [periplasm] + Phenylacetaldehyde [periplasm] <-> H+ [cytosol] + Phenylacetaldehyde [cytosol] | several | - | - | -
Phenylacetic acid transport via sodium symport MSF | Sodium [periplasm] + Phenylacetic acid [periplasm] <-> Sodium [cytosol] + Phenylacetic acid [cytosol] | several | - | WP_046863496.1 | -
Phosphatidylethanolamine transport via ABC system (n-C12:0, periplasm) | ATP [cytosol] + H2O [cytosol] + Phosphatidylethanolamine (didodecanoyl, n-C12:0) [cytosol] -> ADP [cytosol] + H+ [cytosol] + Phosphate [cytosol] + Phosphatidylethanolamine (didodecanoyl, n-C12:0) [periplasm] | several | - | WP_046861718.1 or WP_046862678.1 | -
Phosphatidylethanolamine transport via ABC system (n-C14:0, periplasm) | ATP [cytosol] + H2O [cytosol] + Phosphatidylethanolamine (ditetradecanoyl, n-C14:0) [cytosol] -> ADP [cytosol] + H+ [cytosol] + Phosphate [cytosol] + Phosphatidylethanolamine (ditetradecanoyl, n-C14:0) [periplasm] | several | - | WP_046861718.1 | -
Phosphatidylethanolamine transport via ABC system (n-C14:1, periplasm) | ATP [cytosol] + H2O [cytosol] + Phosphatidylethanolamine (ditetradec-7-enoyl, n-C14:1) [cytosol] -> ADP [cytosol] + H+ [cytosol] + Phosphate [cytosol] + Phosphatidylethanolamine (ditetradec-7-enoyl, n-C14:1) [periplasm] | several | - | WP_046861718.1 | -
Phosphatidylethanolamine transport via ABC system (n-C16:0, periplasm) | ATP [cytosol] + H2O [cytosol] + Phosphatidylethanolamine (dihexadecanoyl, n-C16:0) [cytosol] -> ADP [cytosol] + H+ [cytosol] + Phosphate [cytosol] + Phosphatidylethanolamine (dihexadecanoyl, n-C16:0) [periplasm] | several | - | WP_046861718.1 or WP_046862678.1 | -
Phosphatidylethanolamine transport via ABC system (n-C16:1, periplasm) | ATP [cytosol] + H2O [cytosol] + Phosphatidylethanolamine (dihexadec-9enoyl, n-C16:1) [cytosol] -> ADP [cytosol] + H+ [cytosol] + Phosphate [cytosol] + Phosphatidylethanolamine (dihexadec-9enoyl, n-C16:1) [periplasm] | several | - | WP_046861718.1 or WP_046862678.1 | -
Phosphatidylethanolamine transport via ABC system (n-C18:0, periplasm) | ATP [cytosol] + H2O [cytosol] + Phosphatidylethanolamine (dioctadecanoyl, n-C18:0) [cytosol] -> ADP [cytosol] + H+ [cytosol] + Phosphate [cytosol] + Phosphatidylethanolamine (dioctadecanoyl, n-C18:0) [periplasm] | several | - | WP_046861718.1 or WP_046862678.1 | -
Phosphatidylethanolamine transport via ABC system (n-C18:1, periplasm) | ATP [cytosol] + H2O [cytosol] + Phosphatidylethanolamine (dioctadec-11-enoyl, n-C18:1) [cytosol] -> ADP [cytosol] + H+ [cytosol] + Phosphate [cytosol] + Phosphatidylethanolamine (dioctadec-11-enoyl, n-C18:1) [periplasm] | several | - | WP_046861718.1 or WP_046862678.1 | -
Phosphatidylglycerol transport via ABC system (n-C12:0, periplasm) | ATP [cytosol] + H2O [cytosol] + Phosphatidylglycerol (didodecanoyl, n-C12:0) [cytosol] -> ADP [cytosol] + H+ [cytosol] + Phosphate [cytosol] + Phosphatidylglycerol (didodecanoyl, n-C12:0) [periplasm] | several | - | WP_046861718.1 | -
Phosphatidylglycerol transport via ABC system (n-C14:0, periplasm) | ATP [cytosol] + H2O [cytosol] + Phosphatidylglycerol (ditetradecanoyl, n-C14:0) [cytosol] -> ADP [cytosol] + H+ [cytosol] + Phosphate [cytosol] + Phosphatidylglycerol (ditetradecanoyl, n-C14:0) [periplasm] | several | - | WP_046861718.1 | -
Phosphatidylglycerol transport via ABC system (n-C14:1, periplasm) | ATP [cytosol] + H2O [cytosol] + Phosphatidylglycerol (ditetradec-7-enoyl, n-C14:1) [cytosol] -> ADP [cytosol] + H+ [cytosol] + Phosphate [cytosol] + Phosphatidylglycerol (ditetradec-7-enoyl, n-C14:1) [periplasm] | several | - | WP_046861718.1 | -
Phosphatidylglycerol transport via ABC system (n-C16:0, periplasm) | ATP [cytosol] + H2O [cytosol] + Phosphatidylglycerol (dihexadecanoyl, n-C16:0) [cytosol] -> ADP [cytosol] + H+ [cytosol] + Phosphate [cytosol] + Phosphatidylglycerol (dihexadecanoyl, n-C16:0) [periplasm] | several | - | WP_046861718.1 | -
Phosphatidylglycerol transport via ABC system (n-C16:1, periplasm) | ATP [cytosol] + H2O [cytosol] + Phosphatidylglycerol (dihexadec-9-enoyl, n-C16:1) [cytosol] -> ADP [cytosol] + H+ [cytosol] + Phosphate [cytosol] + Phosphatidylglycerol (dihexadec-9-enoyl, n-C16:1) [periplasm] | several | - | WP_046861718.1 | -
Phosphatidylglycerol transport via ABC system (n-C18:0, periplasm) | ATP [cytosol] + H2O [cytosol] + Phosphatidylglycerol (dioctadecanoyl, n-C18:0) [cytosol] -> ADP [cytosol] + H+ [cytosol] + Phosphate [cytosol] + Phosphatidylglycerol (dioctadecanoyl, n-C18:0) [periplasm] | several | - | WP_046861718.1 | -
Phosphatidylglycerol transport via ABC system (n-C18:1, periplasm) | ATP [cytosol] + H2O [cytosol] + Phosphatidylglycerol (dioctadec-11-enoyl, n-C18:1) [cytosol] -> ADP [cytosol] + H+ [cytosol] + Phosphate [cytosol] + Phosphatidylglycerol (dioctadec-11-enoyl, n-C18:1) [periplasm] | several | - | WP_046861718.1 | -
Phosphatidylglycerophosphate transport via ABC system (n-C12:0, periplasm) | ATP [cytosol] + H2O [cytosol] + Phosphatidylglycerophosphate (didodecanoyl, n-C12:0) [cytosol] -> ADP [cytosol] + H+ [cytosol] + Phosphate [cytosol] + Phosphatidylglycerophosphate (didodecanoyl, n-C12:0) [periplasm] | several | - | WP_046861718.1 or WP_046862678.1 | -
Phosphatidylglycerophosphate transport via ABC system (n-C14:0, periplasm) | ATP [cytosol] + H2O [cytosol] + Phosphatidylglycerophosphate (ditetradecanoyl, n-C14:0) [cytosol] -> ADP [cytosol] + H+ [cytosol] + Phosphate [cytosol] + Phosphatidylglycerophosphate (ditetradecanoyl, n-C14:0) [periplasm] | several | - | WP_046861718.1 | -
Phosphatidylglycerophosphate transport via ABC system (n-C14:1, periplasm) | ATP [cytosol] + H2O [cytosol] + Phosphatidylglycerophosphate (ditetradec-7-enoyl, n-C14:1) [cytosol] -> ADP [cytosol] + H+ [cytosol] + Phosphate [cytosol] + Phosphatidylglycerophosphate (ditetradec-7-enoyl, n-C14:1) [periplasm] | several | - | WP_046861718.1 | -
Phosphatidylglycerophosphate transport via ABC system (n-C16:0, periplasm) | ATP [cytosol] + H2O [cytosol] + Phosphatidylglycerophosphate (dihexadecanoyl, n-C16:0) [cytosol] -> ADP [cytosol] + H+ [cytosol] + Phosphate [cytosol] + Phosphatidylglycerophosphate (dihexadecanoyl, n-C16:0) [periplasm] | several | - | WP_046861718.1 or WP_046862678.1 | -
Phosphatidylglycerophosphate transport via ABC system (n-C16:1, periplasm) | ATP [cytosol] + H2O [cytosol] + Phosphatidylglycerophosphate (dihexadec-9-enoyl, n-C16:1) [cytosol] -> ADP [cytosol] + H+ [cytosol] + Phosphate [cytosol] + Phosphatidylglycerophosphate (dihexadec-9-enoyl, n-C16:1) [periplasm] | several | - | WP_046861718.1 or WP_046862678.1 | -
Phosphatidylglycerophosphate transport via ABC system (n-C18:0, periplasm) | ATP [cytosol] + H2O [cytosol] + Phosphatidylglycerophosphate (dioctadecanoyl, n-C18:0) [cytosol] -> ADP [cytosol] + H+ [cytosol] + Phosphate [cytosol] + Phosphatidylglycerophosphate (dioctadecanoyl, n-C18:0) [periplasm] | several | - | WP_046861718.1 or WP_046862678.1 | -
Phosphatidylglycerophosphate transport via ABC system (n-C18:1, periplasm) | ATP [cytosol] + H2O [cytosol] + Phosphatidylglycerophosphate (dioctadec-11-enoyl, n-C18:1) [cytosol] -> ADP [cytosol] + H+ [cytosol] + Phosphate [cytosol] + Phosphatidylglycerophosphate (dioctadec-11-enoyl, n-C18:1) [periplasm] | several | - | WP_046861718.1 or WP_046862678.1 | -
L-phenylalanine reversible transport via proton symport (periplasm) | H+ [periplasm] + L-Phenylalanine [periplasm] <-> H+ [cytosol] + L-Phenylalanine [cytosol] | several | - | WP_046869247.1 | -
Phosphate transport in via three Na+ symporter (periplasm) | 3 Sodium [periplasm] + Phosphate [periplasm] -> 3 Sodium [cytosol] + Phosphate [cytosol] | several | - | WP_046863631.1 | -
Inorganic diphosphatase (one proton translocation) (periplasm) | H2O [cytosol] + Diphosphate [cytosol] -> 2 Phosphate [cytosol] + H+ [periplasm] | several | 3.6.1.1 | WP_046865261.1 | -
H+/Propionate symporter (periplasm) | H+ [periplasm] + Propionate (n-C3:0) [periplasm] -> H+ [cytosol] + Propionate (n-C3:0) [cytosol] | several | - | - | -
Propanol transport in via proton symport (periplasm) | H+ [periplasm] + 1-Propanol [periplasm] -> H+ [cytosol] + 1-Propanol [cytosol] | several | - | - | -
3-phenylpropionate transport via proton symport, reversible (periplasm) | H+ [periplasm] + Phenylpropanoate [periplasm] <-> H+ [cytosol] + Phenylpropanoate [cytosol] | several | - | WP_046867375.1 or WP_048709919.1 | -
L-proline transport via ABC system (periplasm) | ATP [cytosol] + H2O [cytosol] + L-Proline [periplasm] -> ADP [cytosol] + H+ [cytosol] + Phosphate [cytosol] + L-Proline [cytosol] | several | - | (WP_046863305.1 and WP_046863306.1 and WP_046863789.1 and WP_046863847.1) or (WP_046862004.1 and WP_046866064.1 and WP_046866065.1 and WP_046866066.1 and WP_046866067.1) | -
L-proline reversible transport via proton symport (periplasm) | H+ [periplasm] + L-Proline [periplasm] <-> H+ [cytosol] + L-Proline [cytosol] | several | - | WP_046865823.1 or WP_046868124.1 | -
L-Prolinylglycine (Pro-Gly) transport via ABC system (periplasm) | ATP [cytosol] + H2O [cytosol] + L-Prolinylglycine [periplasm] -> ADP [cytosol] + H+ [cytosol] + Phosphate [cytosol] + L-Prolinylglycine [cytosol] | several | - | WP_046865554.1 and WP_046865555.1 and WP_046865556.1 and WP_046865557.1 and WP_046865558.1 | -
Putrescine transport via ABC system (periplasm) | ATP [cytosol] + H2O [cytosol] + Putrescine [periplasm] -> ADP [cytosol] + H+ [cytosol] + Phosphate [cytosol] + Putrescine [cytosol] | several | 3.6.3.31 | WP_046869394.1 or (WP_046861530.1 and WP_046864936.1 and WP_046864937.1 and WP_046865061.1) or (WP_046862202.1 and WP_046867311.1 and WP_046867474.1 and WP_082145675.1) or (WP_046864654.1 and WP_046864936.1 and WP_046864937.1 and WP_046865061.1) or (WP_046865037.1 and WP_046865629.1 and WP_046869396.1 and WP_046869430.1) or (WP_046867311.1 and WP_046867474.1 and WP_082145675.1 and WP_082145745.1) or (WP_046867311.1 and WP_082145672.1 and WP_082145675.1 and WP_082145745.1) | -
D-ribose transport via ABC system (periplasm) | ATP [cytosol] + H2O [cytosol] + D-Ribose [periplasm] -> ADP [cytosol] + H+ [cytosol] + Phosphate [cytosol] + D-Ribose [cytosol] | several | 3.6.3.17 | WP_046865560.1 or (WP_046865559.1 and WP_046868487.1 and WP_048710042.1) | -
Salmochelin S4 transport via ABC system periplasm | ATP [cytosol] + H2O [cytosol] + Salmochelin-S4 [cytosol] -> ADP [cytosol] + H+ [cytosol] + Phosphate [cytosol] + Salmochelin-S4 [periplasm] | several | - | WP_082145880.1 | -
Shikimate transport in via proton symport (periplasm) | H+ [periplasm] + Shikimate [periplasm] -> H+ [cytosol] + Shikimate [cytosol] | several | - | WP_046862655.1 | -
Sulfite transport via ABC system (periplasm) | ATP [cytosol] + H2O [cytosol] + Sulfite [periplasm] -> ADP [cytosol] + H+ [cytosol] + Phosphate [cytosol] + Sulfite [cytosol] | several | - | WP_046863605.1 and WP_046863606.1 and WP_046863607.1 and WP_046863608.1 | -
Sulfoacetate transport via ABC system (periplasm) | ATP [cytosol] + H2O [cytosol] + Sulfoacetate [periplasm] -> ADP [cytosol] + H+ [cytosol] + Phosphate [cytosol] + Sulfoacetate [cytosol] | several | - | (WP_046867433.1 and WP_046868060.1 and WP_046869665.1) or (WP_046868061.1 and WP_046868201.1 and WP_046868202.1) or (WP_046868061.1 and WP_046868201.1 and WP_052763986.1) or (WP_046869664.1 and WP_046869665.1 and WP_048710191.1) | -
D Tartrate facilitated transport periplasm | D-tartrate [periplasm] <-> D-tartrate [cytosol] | several | - | - | -
Taurine transport via ABC system (periplasm) | ATP [cytosol] + H2O [cytosol] + Taurine [periplasm] -> ADP [cytosol] + H+ [cytosol] + Phosphate [cytosol] + Taurine [cytosol] | several | 3.6.3.36 | (WP_046863601.1 and WP_046866864.1 and WP_046868059.1) or (WP_046866724.1 and WP_046867433.1 and WP_082145665.1) or (WP_046867433.1 and WP_046868060.1 and WP_046869665.1) or (WP_046868061.1 and WP_046868201.1 and WP_046868202.1) or (WP_046869664.1 and WP_046869665.1 and WP_048710191.1) | -
L-tyrosine reversible transport via proton symport (periplasm) | H+ [periplasm] + L-Tyrosine [periplasm] <-> H+ [cytosol] + L-Tyrosine [cytosol] | several | - | WP_046869247.1 | -
UHBZ1t LPAREN pp RPAREN | H+ [periplasm] + 4-Hydroxybenzoate [periplasm] <-> 4-Hydroxybenzoate [cytosol] + H+ [cytosol] | several | - | WP_046864875.1 | -
Uracil transport in via proton symport (periplasm) | H+ [periplasm] + Uracil [periplasm] -> H+ [cytosol] + Uracil [cytosol] | several | - | WP_046863490.1 | -
L-valine transport via ABC system (periplasm) | ATP [cytosol] + H2O [cytosol] + L-Valine [periplasm] -> ADP [cytosol] + H+ [cytosol] + Phosphate [cytosol] + L-Valine [cytosol] | several | - | (WP_046863305.1 and WP_046863306.1 and WP_046863789.1 and WP_046863847.1) or (WP_046862866.1 and WP_046864205.1 and WP_046864825.1 and WP_046868357.1 and WP_046868358.1) or (WP_046862866.1 and WP_046864205.1 and WP_046868357.1 and WP_046868358.1 and WP_046868359.1) or (WP_046862866.1 and WP_046864205.1 and WP_046868357.1 and WP_046868358.1 and WP_046868471.1) or (WP_046862866.1 and WP_046864205.1 and WP_046868357.1 and WP_046868358.1 and WP_052763900.1) or (WP_046862866.1 and WP_046866707.1 and WP_046868357.1 and WP_046868358.1 and WP_046868359.1) or (WP_046863447.1 and WP_046868356.1 and WP_046868357.1 and WP_046868358.1 and WP_046868359.1) or (WP_046864054.1 and WP_046864972.1 and WP_048709122.1 and WP_082145437.1 and WP_082145438.1) or (WP_046864824.1 and WP_046868356.1 and WP_046868357.1 and WP_046868359.1 and WP_046868436.1) or (WP_046866707.1 and WP_046868357.1 and WP_046868358.1 and WP_046868359.1 and WP_082145849.1) | -
Arsenate reversible transport via symport (periplasm) | H+ [periplasm] + Arsenate [periplasm] <-> Arsenate [cytosol] + H+ [cytosol] | several | - | WP_046863880.1 | -
Arsenate transporter via sodium antiport (periplasm) | Arsenate [cytosol] + Sodium [periplasm] -> Sodium [cytosol] + Arsenate [periplasm] | several | - | WP_046867801.1 | -
D-carnitine outward transport (H+ antiport) | D-Carnitine [periplasm] + H+ [periplasm] <-> D-Carnitine [cytosol] + H+ [cytosol] | several | - | WP_046865823.1 or WP_046868124.1 | -
L-carnitine/D-carnitine antiporter (periplasm) | D-Carnitine [cytosol] + L-Carnitine [periplasm] -> L-Carnitine [cytosol] + D-Carnitine [periplasm] | several | - | - | -
L-cysteine uptake via ABC system (periplasm) | ATP [cytosol] + H2O [cytosol] + L-Cysteine [periplasm] -> ADP [cytosol] + L-Cysteine [cytosol] + H+ [cytosol] + Phosphate [cytosol] | several | 3.6.3.21 | WP_046862051.1 and WP_046866770.1 and WP_046869706.1 | -
L-cysteine export via facilitated transport | L-Cysteine [cytosol] -> L-Cysteine [periplasm] | several | - | WP_046866947.1 | -
Indole transport via proton symport, irreversible (periplasm) | H+ [cytosol] + Indole [cytosol] -> H+ [periplasm] + Indole [periplasm] | several | - | WP_046868714.1 or (WP_046868713.1 and WP_046868714.1) or (WP_046868713.1 and WP_046868714.1 and WP_082145413.1) | -
Indole transport via proton symport, reversible (periplasm) | H+ [periplasm] + Indole [periplasm] <-> H+ [cytosol] + Indole [cytosol] | several | - | - | -
L-lysine transport via ABC system (periplasm) | ATP [cytosol] + H2O [cytosol] + L-Lysine [periplasm] -> ADP [cytosol] + H+ [cytosol] + L-Lysine [cytosol] + Phosphate [cytosol] | several | 3.6.3.21 | (WP_046866770.1 and WP_046868936.1) or (WP_046866317.1 and WP_046866318.1 and WP_046866319.1 and WP_046866321.1) | -
L-lysine transport out via proton antiport (cytoplasm to periplasm) | L-Lysine [cytosol] + H+ [periplasm] -> H+ [cytosol] + L-Lysine [periplasm] | several | - | WP_046861757.1 | -
Spermidine transport via ABC system (periplasm) | ATP [cytosol] + H2O [cytosol] + Spermidine [periplasm] -> ADP [cytosol] + H+ [cytosol] + Phosphate [cytosol] + Spermidine [cytosol] | several | 3.6.3.31 | (WP_046862202.1 and WP_046867311.1 and WP_046867474.1 and WP_082145675.1) or (WP_046865037.1 and WP_046865629.1 and WP_046869396.1 and WP_046869430.1) or (WP_046867311.1 and WP_046867474.1 and WP_082145675.1 and WP_082145745.1) or (WP_046867311.1 and WP_082145672.1 and WP_082145675.1 and WP_082145745.1) | -
Spermidine transport out via proton antiport (periplasm) | Spermidine [cytosol] + H+ [periplasm] -> H+ [cytosol] + Spermidine [periplasm] | several | - | - | -
Succinate transport via proton symport (2 H) (periplasm) | 2 H+ [periplasm] + Succinate [periplasm] -> 2 H+ [cytosol] + Succinate [cytosol] | several | - | WP_046863506.1 | -
Succinate transport out via proton antiport (periplasm) | Succinate [cytosol] + H+ [periplasm] -> H+ [cytosol] + Succinate [periplasm] | several | - | - | -
L-threonine transport via ABC system (periplasm) | ATP [cytosol] + H2O [cytosol] + L-Threonine [periplasm] -> ADP [cytosol] + H+ [cytosol] + Phosphate [cytosol] + L-Threonine [cytosol] | several | - | (WP_046862866.1 and WP_046864205.1 and WP_046864825.1 and WP_046868357.1 and WP_046868358.1) or (WP_046862866.1 and WP_046864205.1 and WP_046868357.1 and WP_046868358.1 and WP_046868359.1) or (WP_046862866.1 and WP_046864205.1 and WP_046868357.1 and WP_046868358.1 and WP_046868471.1) or (WP_046862866.1 and WP_046864205.1 and WP_046868357.1 and WP_046868358.1 and WP_052763900.1) or (WP_046862866.1 and WP_046866707.1 and WP_046868357.1 and WP_046868358.1 and WP_046868359.1) or (WP_046863447.1 and WP_046868356.1 and WP_046868357.1 and WP_046868358.1 and WP_046868359.1) or (WP_046866707.1 and WP_046868357.1 and WP_046868358.1 and WP_046868359.1 and WP_082145849.1) | -
L-threonine efflux transport via proton antiport (periplasm) | L-Threonine [cytosol] + H+ [periplasm] -> H+ [cytosol] + L-Threonine [periplasm] | several | - | WP_082145105.1 | -